Lactobacillus plantarum strain FlyG20.1.4 (Tjmoutinho/Lactobacillus): Pyruvate metabolism
Organism: Lactiplantibacillus plantarum
9 reactions and 19 genes.
The model file names no subsystems; reactions are grouped by the subsystem or pathway that their identifiers have in BiGG, VMH, KEGG or MetaCyc, so a group may be only a fragment of its pathway.

1. (R)-Lactate:ferricytochrome-c 2-oxidoreductase (rxn00146_c), EC 1.1.2.4
   2 Cytochrome c3+ + D-Lactate <=> Pyruvate + 2 H+ + 2 Cytochrome c2+  (cytosol)
   Genes: 1590_._608_._peg_._1558 or 1590_._608_._peg_._18

2. Pyruvate:oxygen 2-oxidoreductase (phosphorylating) (rxn00152_c), EC 1.2.3.3
   O2 + Phosphate + Pyruvate + H+ => CO2 + H2O2 + Acetylphosphate  (cytosol)
   Genes: 1590_._608_._peg_._1537 or 1590_._608_._peg_._1539 or 1590_._608_._peg_._2671 or 1590_._608_._peg_._2673 or 1590_._608_._peg_._3046

3. ATP:pyruvate,water phosphotransferase (rxn00147_c), EC 2.7.9.2
   H2O + ATP + Pyruvate => Phosphate + AMP + Phosphoenolpyruvate + 3 H+  (cytosol)
   Genes: 1590_._608_._peg_._150

4. (R)-Lactate:NAD+ oxidoreductase (rxn00500_c), EC 1.1.1.28
   NAD + D-Lactate <=> NADH + Pyruvate + H+  (cytosol)
   Genes: (1590_._608_._peg_._1558 or 1590_._608_._peg_._18) or (1590_._608_._peg_._1558 or 1590_._608_._peg_._18)

5. (S)-Lactate:ferricytochrome-c 2-oxidoreductase (rxn00145_c), EC 1.1.2.3
   2 Cytochrome c3+ + L-Lactate <=> Pyruvate + 2 H+ + 2 Cytochrome c2+  (cytosol)
   Genes: 1590_._608_._peg_._1031 or 1590_._608_._peg_._1760 or 1590_._608_._peg_._1948 or 1590_._608_._peg_._2750 or 1590_._608_._peg_._2751 or 1590_._608_._peg_._913

6. Acetyl-CoA:formate C-acetyltransferase (rxn00157_c), EC 2.3.1.54
   Acetyl-CoA + Formate <=> CoA + Pyruvate  (cytosol)
   Genes: 1590_._608_._peg_._1914 or 1590_._608_._peg_._1915

7. oxaloacetate carboxy-lyase (pyruvate-forming) (rxn00162_c), EC 1.1.1.38, 1.1.1.40, 4.1.1.112
   Oxaloacetate + H+ => CO2 + Pyruvate  (cytosol)
   Genes: 1590_._608_._peg_._313

8. (S)-malate:NAD+ oxidoreductase (decarboxylating) (rxn00159_c), EC 1.1.1.38, 1.1.1.39
   NAD + L-Malate => NADH + CO2 + Pyruvate  (cytosol)
   Genes: 1590_._608_._peg_._2898

9. (S)-Malate:NADP+ oxidoreductase(oxaloacetate-decarboxylating) (rxn00161_c), EC 1.1.1.40
   NADP + L-Malate => NADPH + CO2 + Pyruvate  (cytosol)
   Genes: 1590_._608_._peg_._1034